One subsystem of AGORA2 Staphylococcus aureus M0580, a genome-scale metabolic model of Staphylococcus aureus M0580, version 2.01: 24 reactions and 25 genes.

- 5-Deoxyadenosine + H2O -> 5-deoxyribose + Adenine in the cytosol. 5-deoxyadenosine nuclosidase, no gene assigned.
- N(2)-acetyl-L-ornithine + 2-Oxoglutarate <-> 2-acetamido-5-oxopentanoate + L-glutamate in the cytosol. acetylornithine transaminase (EC 2.6.1.11), encoded by 1158688.3.2004_7.peg.
- N(2)-acetyl-L-ornithine + L-glutamate <-> N-acetyl-L-glutamate(2-) + Ornithine in the cytosol. ornithine transacetylase (EC 2.3.1.35), encoded by 1158688.3.1151_17.peg.
- N-acetyl-L-glutamate(2-) + ATP -> N-acetyl-L-gamma-glutamyl phosphate(3-) + ADP in the cytosol. acetylglutamate kinase (EC 2.7.2.8), encoded by 1158688.3.2003_19_1.peg.
- 2-Oxoglutarate + Ornithine -> L-Glutamate 5-semialdehyde + L-glutamate in the cytosol. ornithine transaminase (EC 2.6.1.13), encoded by U1Y_RS14110.
- S-Adenosyl-L-methionine + H+ -> S-Adenosylmethioninamine + CO2 in the cytosol. Adenosylmethionine Decarboxylase (EC 4.1.1.50), no gene assigned.
- Allophanate + H2O + 3 H+ -> 2 CO2 + 2 Ammonium in the cytosol. allophanate hydrolase (EC 3.5.1.54), encoded by (U1Y_RS07475 or U1Y_RS16650) and (U1Y_RS16655 or U1Y_RS07470).
- 4-Guanidinobutanamide + H2O -> 4-Guanidinobutanoate + Ammonium in the cytosol. amidase (EC 3.5.1.4), encoded by U1Y_RS09905.
- H2O + 2-Phenylacetamide -> Ammonium + phenylacetate in the cytosol. amidase (EC 3.5.1.4), encoded by U1Y_RS09905.
- Acetamide + H2O -> Acetate + Ammonium in the cytosol. amidase (EC 3.5.1.4), encoded by U1Y_RS09905.
- Acrylamide + H2O -> acrylate + Ammonium in the cytosol. amidase (EC 3.5.1.4), encoded by U1Y_RS09905.
- L-arginine + H2O -> L-citrulline + Ammonium in the cytosol. Arginine deiminase (EC 3.5.3.6), encoded by U1Y_RS12870.
- L-arginine + H+ -> agmatinium(2+) + CO2 in the cytosol. arginine decarboxylase (EC 4.1.1.19), encoded by U1Y_RS15430.
- agmatinium(2+) + H2O -> Putrescine + Urea in the cytosol. agmatinase (EC 3.5.3.11), no gene assigned.
- H2O + 2 H+ + Urea -> CO2 + 2 Ammonium in the cytosol. urease (EC 3.5.1.5), encoded by (U1Y_RS11160 and U1Y_RS11170 and U1Y_RS11165) or (U1Y_RS11190 and U1Y_RS11175 and U1Y_RS11185 and U1Y_RS11180).
- ATP + CO2 + Ammonium <-> ADP + Carbamoyl phosphate + 2 H+ in the cytosol. Carbamate kinase (EC 2.7.2.2), encoded by U1Y_RS12855 or U1Y_RS05305.
- 2-Oxoglutarate + erythro-4-hydroxy-L-glutamate(1-) -> 4-hydroxy-2-oxoglutarate(2-) + L-glutamate in the cytosol. L-Erythro-4-Hydroxyglutamate:2-Oxoglutarate Aminotransferase (EC 2.6.1.1), encoded by U1Y_RS09545.
- 5-Methylthioadenosine + H2O -> 5-Methylthio-D-ribose + Adenine in the cytosol. methylthioadenosine nucleosidase (EC 3.2.2.16), encoded by U1Y_RS07420 and U1Y_RS07420.
- L-arginine + H+ + NADPH + O2 -> H2O + NADP+ + N-(omega)-Hydroxyarginine in the cytosol. Nitric Oxide Synthase (Intermediate Forming) (EC 1.14.13.39), encoded by U1Y_RS09440.
- NADPH + 2 N-(omega)-Hydroxyarginine + 2 O2 -> 2 L-citrulline + 2 H2O + H+ + NADP+ + 2 Nitric oxide in the cytosol. N-(omega)-Hydroxyarginine,NADPH:oxygen oxidoreductase (nitric-oxide-forming) (EC 1.14.13.165), encoded by U1Y_RS09440.
- NADP+ + L-proline <-> 1-Pyrroline-5-carboxylate + 2 H+ + NADPH in the cytosol. L-ProlineNADP+ 5-oxidoreductase (EC 1.5.1.2), encoded by U1Y_RS06955.
- NAD+ + L-proline -> 1-Pyrroline-5-carboxylate + 2 H+ + NADH in the cytosol. L-ProlineNAD+ 5-Oxidoreductase (EC 1.5.1.2, 1.5.99.8), encoded by U1Y_RS06955.
- FAD + L-proline -> 1-Pyrroline-5-carboxylate + FADH2 + H+ in the cytosol. Proline Dehydrogenase (EC 1.5.-.-, 1.5.99.8), encoded by U1Y_RS08220.
- trans-4-hydroxy-L-proline + FAD <-> L-1-Pyrroline-3-hydroxy-5-carboxylate + FADH2 + H+ in the cytosol. Proline dehydrogenase (trans-4-Hydroxy-L-proline) (EC 1.5.99.8), encoded by U1Y_RS08220.

Subsystem: Arginine and proline metabolism